# Microbial metabolism in diverse environments - Trichoderma reesei QM6a (part 1 of 2)
KEGG pathway tre01120
Organism: Trichoderma reesei QM6a (Eukaryotes > Fungi > Ascomycetes > Sordariomycetes)
The steps and any description are KEGG's general ones. This genome's genes are matched to them by orthology.
Class: Pathway map

Pentose phosphate pathway (Pentose phosphate cycle) (module M00004, complete in this genome)
(1) beta-D-Glucose 6-phosphate <=> D-Glucono-1,5-lactone 6-phosphate. beta-D-Glucose 6-phosphate + NADP+ <=> D-Glucono-1,5-lactone 6-phosphate + NADPH + H+ (R02736, EC 1.1.1.363, 1.1.1.49). Catalysed by glucose-6-phosphate 1-dehydrogenase: zwf1 (TRIREDRAFT_75769). Alternatively: beta-D-Glucose 6-phosphate + NAD+ <=> D-Glucono-1,5-lactone 6-phosphate + NADH + H+ (R10907, EC 1.1.1.363). Catalysed by glucose-6-phosphate 1-dehydrogenase: zwf1.
(2) D-Glucono-1,5-lactone 6-phosphate <=> 6-Phospho-D-gluconate. D-Glucono-1,5-lactone 6-phosphate + H2O <=> 6-Phospho-D-gluconate (R02035, EC 3.1.1.31). Catalysed by 6-phosphogluconolactonase: TRIREDRAFT_73903.
(3) 6-Phospho-D-gluconate <=> D-Ribulose 5-phosphate. 6-Phospho-D-gluconate + NADP+ <=> D-Ribulose 5-phosphate + CO2 + NADPH + H+ (R01528, EC 1.1.1.44). Catalysed by 6-phosphogluconate dehydrogenase: pgd1 (TRIREDRAFT_72685). Alternatively: 6-Phospho-D-gluconate + NAD+ <=> D-Ribulose 5-phosphate + CO2 + NADH + H+ (R10221, EC 1.1.1.343). Catalysed by 6-phosphogluconate dehydrogenase: pgd1.
(4) D-Ribulose 5-phosphate <=> D-Xylulose 5-phosphate (R01529, EC 5.1.3.1). Catalysed by ribulose-phosphate 3-epimerase: TRIREDRAFT_56631.
(5) From the product of step 3: D-Ribulose 5-phosphate <=> D-Ribose 5-phosphate. D-Ribose 5-phosphate <=> D-Ribulose 5-phosphate (R01056, EC 5.3.1.6). Catalysed by ribose 5-phosphate isomerase A: TRIREDRAFT_120267; ribose 5-phosphate isomerase B: TRIREDRAFT_68585.
(6) D-Ribose 5-phosphate + D-Xylulose 5-phosphate <=> Sedoheptulose 7-phosphate + D-Glyceraldehyde 3-phosphate. Sedoheptulose 7-phosphate + D-Glyceraldehyde 3-phosphate <=> D-Ribose 5-phosphate + D-Xylulose 5-phosphate (R01641, EC 2.2.1.1). Catalysed by transketolase: TRIREDRAFT_120635.
(7) Sedoheptulose 7-phosphate + D-Glyceraldehyde 3-phosphate <=> D-Erythrose 4-phosphate + D-Fructose 6-phosphate (R08575, EC 2.2.1.2). Catalysed by transaldolase: TRIREDRAFT_123026, TRIREDRAFT_4744.
(8) D-Erythrose 4-phosphate + D-Xylulose 5-phosphate <=> D-Fructose 6-phosphate + D-Glyceraldehyde 3-phosphate. D-Fructose 6-phosphate + D-Glyceraldehyde 3-phosphate <=> D-Erythrose 4-phosphate + D-Xylulose 5-phosphate (R01067, EC 2.2.1.1). Catalysed by transketolase: TRIREDRAFT_120635.
(9) D-Fructose 6-phosphate <=> alpha-D-Glucose 6-phosphate. alpha-D-Glucose 6-phosphate <=> D-Fructose 6-phosphate (R13199, EC 5.3.1.9). Catalysed by glucose-6-phosphate isomerase: TRIREDRAFT_5776.
(10) alpha-D-Glucose 6-phosphate <=> beta-D-Glucose 6-phosphate (R02739, EC 5.1.3.15, 5.3.1.9). Catalysed by glucose-6-phosphate 1-epimerase: TRIREDRAFT_22415; glucose-6-phosphate isomerase: TRIREDRAFT_5776.

Formaldehyde assimilation, xylulose monophosphate pathway (module M00344, complete in this genome)
(1) Formaldehyde <=> Glycerone. D-Xylulose 5-phosphate + Formaldehyde <=> D-Glyceraldehyde 3-phosphate + Glycerone (R01440, EC 2.2.1.3). Catalysed by dihydroxyacetone synthase: TRIREDRAFT_2211.
(2) Glycerone <=> Glycerone phosphate. ATP + Glycerone <=> ADP + Glycerone phosphate (R01011, EC 2.7.1.29). Catalysed by triose/dihydroxyacetone kinase / FAD-AMP lyase (cyclizing): TRIREDRAFT_108835, TRIREDRAFT_4480, TRIREDRAFT_68466.
(3) Glycerone phosphate <=> D-Fructose 1,6-bisphosphate. D-Fructose 1,6-bisphosphate <=> Glycerone phosphate + D-Glyceraldehyde 3-phosphate (R01068, EC 4.1.2.13). Catalysed by fructose-bisphosphate aldolase, class II: TRIREDRAFT_122736, TRIREDRAFT_23200.
(4) D-Fructose 1,6-bisphosphate <=> D-Fructose 6-phosphate. D-Fructose 1,6-bisphosphate + H2O <=> D-Fructose 6-phosphate + Orthophosphate (R00762, EC 3.1.3.11). Catalysed by fructose-1,6-bisphosphatase I: TRIREDRAFT_65508.

Assimilatory sulfate reduction, sulfate => H2S (module M00176, complete in this genome)
(1) Sulfate <=> Adenylyl sulfate. ATP + Sulfate <=> Diphosphate + Adenylyl sulfate (R00529, EC 2.7.7.4). Catalysed by sulfate adenylyltransferase: TRIREDRAFT_47066.
(2) Adenylyl sulfate <=> 3'-Phosphoadenylyl sulfate. ATP + Adenylyl sulfate <=> ADP + 3'-Phosphoadenylyl sulfate (R00509, EC 2.7.1.25). Catalysed by adenylylsulfate kinase: TRIREDRAFT_75704.
(3) 3'-Phosphoadenylyl sulfate <=> Sulfite. Thioredoxin + 3'-Phosphoadenylyl sulfate <=> Thioredoxin disulfide + Sulfite + Adenosine 3',5'-bisphosphate (R02021, EC 1.8.4.8). Catalysed by phosphoadenosine phosphosulfate reductase: TRIREDRAFT_65410.
(4) Sulfite <=> Hydrogen sulfide. Hydrogen sulfide + 3 NADP+ + 3 H2O <=> Sulfite + 3 NADPH + 3 H+ (R00858, EC 1.8.1.2). Catalysed by sulfite reductase (NADPH) flavoprotein alpha-component: TRIREDRAFT_81576; sulfite reductase (NADPH) hemoprotein beta-component: TRIREDRAFT_45138.

Assimilatory nitrate reduction, nitrate => ammonia (module M00531, complete in this genome)
(1) Nitrate <=> Nitrite. Nitrite + NAD+ + H2O <=> Nitrate + NADH + H+ (R00794, EC 1.7.1.1, 1.7.1.2). Catalysed by nitrate reductase (NAD(P)H): TRIREDRAFT_81955. Alternatively: Nitrite + NADP+ + H2O <=> Nitrate + NADPH + H+ (R00796, EC 1.7.1.2, 1.7.1.3). Catalysed by nitrate reductase (NAD(P)H): TRIREDRAFT_81955.
(2) Nitrite <=> Ammonia. Ammonia + 3 NAD+ + 2 H2O <=> Nitrite + 3 NADH + 3 H+ (R00787, EC 1.7.1.4). Catalysed by nitrite reductase (NAD(P)H): TRIREDRAFT_69291. Alternatively: Ammonia + 3 NADP+ + 2 H2O <=> Nitrite + 3 NADPH + 3 H+ (R00789, EC 1.7.1.4). Catalysed by nitrite reductase (NAD(P)H): TRIREDRAFT_69291.

Galacturonate degradation, fungi, galacturonate => glycerol (module M00630, complete in this genome)
(1) D-Galacturonate <=> L-Galactonate. L-Galactonate + NADP+ <=> D-Galacturonate + NADPH + H+ (R07676, EC 1.1.1.365, 1.1.1.-). Catalysed by D-galacturonate reductase: TRIREDRAFT_47153; D-galacturonate reductase: gar1 (TRIREDRAFT_22004). Alternatively: L-Galactonate + NAD+ <=> D-Galacturonate + NADH + H+ (R10565, EC 1.1.1.-). Catalysed by D-galacturonate reductase: TRIREDRAFT_47153.
(2) L-Galactonate <=> 2-Dehydro-3-deoxy-L-galactonate. L-Galactonate <=> 2-Dehydro-3-deoxy-L-galactonate + H2O (R10532, EC 4.2.1.146). Catalysed by L-galactonate dehydratase: TRIREDRAFT_104599, TRIREDRAFT_66662.
(3) 2-Dehydro-3-deoxy-L-galactonate <=> L-Glyceraldehyde. 2-Dehydro-3-deoxy-L-galactonate <=> Pyruvate + L-Glyceraldehyde (R10550, EC 4.1.2.54). Catalysed by L-threo-3-deoxy-hexylosonate aldolase: TRIREDRAFT_60067.
(4) L-Glyceraldehyde <=> Glycerol. L-Glyceraldehyde + NADPH + H+ <=> Glycerol + NADP+ (R10563, EC 1.1.1.372). Catalysed by L-glyceraldehyde reductase: TRIREDRAFT_120911.

Reductive pentose phosphate cycle (Calvin cycle) (module M00165, partly present)
(1) CO2 + D-Ribulose 1,5-bisphosphate <=> 3-Phospho-D-glycerate. Reaction R00024. No gene is listed for this step.
(2) 3-Phospho-D-glycerate <=> 3-Phospho-D-glyceroyl phosphate. ATP + 3-Phospho-D-glycerate <=> ADP + 3-Phospho-D-glyceroyl phosphate (R01512, EC 2.7.2.3). Catalysed by phosphoglycerate kinase: pgk1 (TRIREDRAFT_21406).
(3) 3-Phospho-D-glyceroyl phosphate <=> D-Glyceraldehyde 3-phosphate. D-Glyceraldehyde 3-phosphate + Orthophosphate + NAD+ <=> 3-Phospho-D-glyceroyl phosphate + NADH + H+ (R01061, EC 1.2.1.12). Catalysed by glyceraldehyde 3-phosphate dehydrogenase (phosphorylating): gpd1 (TRIREDRAFT_119735).
(4) D-Glyceraldehyde 3-phosphate <=> Glycerone phosphate (R01015, EC 5.3.1.1). Catalysed by triosephosphate isomerase (TIM): TRIREDRAFT_121789, TRIREDRAFT_68606.
(5) D-Glyceraldehyde 3-phosphate + Glycerone phosphate <=> D-Fructose 1,6-bisphosphate. Reaction R01068 (TRIREDRAFT_122736, TRIREDRAFT_23200), as in step 3 of module M00344.
(6) D-Fructose 1,6-bisphosphate <=> D-Fructose 6-phosphate. Reaction R00762 (TRIREDRAFT_65508), as in step 4 of module M00344.
(7) D-Fructose 6-phosphate + D-Glyceraldehyde 3-phosphate <=> D-Erythrose 4-phosphate + D-Xylulose 5-phosphate. Reaction R01067 (TRIREDRAFT_120635), as in step 8 of module M00004.
(8) D-Erythrose 4-phosphate + Glycerone phosphate <=> Sedoheptulose 1,7-bisphosphate. Sedoheptulose 1,7-bisphosphate <=> Glycerone phosphate + D-Erythrose 4-phosphate (R01829, EC 4.1.2.13). Catalysed by fructose-bisphosphate aldolase, class II: TRIREDRAFT_122736, TRIREDRAFT_23200.
(9) From the product of step 7: D-Erythrose 4-phosphate + D-Fructose 6-phosphate <=> Sedoheptulose 7-phosphate + D-Glyceraldehyde 3-phosphate. Reaction R08575 (TRIREDRAFT_123026, TRIREDRAFT_4744), as in step 7 of module M00004.
(10) From the product of step 8: Sedoheptulose 1,7-bisphosphate <=> Sedoheptulose 7-phosphate. Sedoheptulose 1,7-bisphosphate + H2O <=> Sedoheptulose 7-phosphate + Orthophosphate (R01845, EC 3.1.3.37). Catalysed by sedoheptulose-bisphosphatase: TRIREDRAFT_40074.
(11) Sedoheptulose 7-phosphate + D-Glyceraldehyde 3-phosphate <=> D-Ribose 5-phosphate + D-Xylulose 5-phosphate. Reaction R01641 (TRIREDRAFT_120635), as in step 6 of module M00004.
(12) D-Ribose 5-phosphate <=> D-Ribulose 5-phosphate. Reaction R01056 (TRIREDRAFT_120267, TRIREDRAFT_68585), as in step 5 of module M00004.
(13) From the product of step 11: D-Xylulose 5-phosphate <=> D-Ribulose 5-phosphate. Reaction R01529 (TRIREDRAFT_56631), as in step 4 of module M00004.
(14) D-Ribulose 5-phosphate <=> D-Ribulose 1,5-bisphosphate. Reaction R01523. No gene is listed for this step.

C4-dicarboxylic acid cycle, phosphoenolpyruvate carboxykinase type (module M00170, partly present)
(1) Phosphoenolpyruvate <=> Oxaloacetate. Reaction R00345. No gene is listed for this step.
(2) Oxaloacetate <=> L-Aspartate. L-Aspartate + 2-Oxoglutarate <=> Oxaloacetate + L-Glutamate (R00355, EC 2.6.1.1). Catalysed by aspartate aminotransferase, cytoplasmic: TRIREDRAFT_74725; aspartate aminotransferase, mitochondrial: TRIREDRAFT_5233.
(3) L-Aspartate <=> Oxaloacetate. Reaction R00355 (TRIREDRAFT_74725, TRIREDRAFT_5233), as in step 2 of module M00170.
(4) Oxaloacetate <=> Phosphoenolpyruvate. ATP + Oxaloacetate <=> ADP + Phosphoenolpyruvate + CO2 (R00341, EC 4.1.1.49). Catalysed by phosphoenolpyruvate carboxykinase (ATP): TRIREDRAFT_124115.

Further reactions
- Acetyl-CoA <=> Malonyl-CoA. ATP + Acetyl-CoA + HCO3- <=> ADP + Orthophosphate + Malonyl-CoA (R00742, EC 6.4.1.2). Catalysed by acetyl-CoA carboxylase / biotin carboxylase 1: TRIREDRAFT_81110.
- 3-Hydroxypropionyl-CoA <=> Propenoyl-CoA. 3-Hydroxypropionyl-CoA <=> Propenoyl-CoA + H2O (R03045, EC 4.2.1.17). Catalysed by enoyl-CoA hydratase: TRIREDRAFT_111085, TRIREDRAFT_120765.
- Succinate <=> Fumarate. Quinone + Succinate <=> Hydroquinone + Fumarate (R02164, EC 1.3.5.1). Catalysed by succinate dehydrogenase (ubiquinone) flavoprotein subunit: TRIREDRAFT_121019; succinate dehydrogenase (ubiquinone) iron-sulfur subunit: TRIREDRAFT_123198; succinate dehydrogenase (ubiquinone) cytochrome b560 subunit: TRIREDRAFT_60089; succinate dehydrogenase (ubiquinone) membrane anchor subunit: TRIREDRAFT_22707.
- Fumarate <=> (S)-Malate. (S)-Malate <=> Fumarate + H2O (R01082, EC 4.2.1.2). Catalysed by fumarate hydratase, class II: TRIREDRAFT_2745.
- Crotonoyl-CoA <=> (S)-3-Hydroxybutanoyl-CoA. (S)-3-Hydroxybutanoyl-CoA <=> Crotonoyl-CoA + H2O (R03026, EC 4.2.1.17). Catalysed by enoyl-CoA hydratase: TRIREDRAFT_111085, TRIREDRAFT_120765.
- Acetoacetyl-CoA <=> Acetyl-CoA. 2 Acetyl-CoA <=> CoA + Acetoacetyl-CoA (R00238, EC 2.3.1.9). Catalysed by acetyl-CoA C-acetyltransferase: TRIREDRAFT_120079, TRIREDRAFT_79439.
- Pyruvate <=> Oxaloacetate. ATP + Pyruvate + HCO3- <=> ADP + Orthophosphate + Oxaloacetate (R00344, EC 6.4.1.1). Catalysed by pyruvate carboxylase: pyc1 (TRIREDRAFT_21957).
- Oxaloacetate <=> (S)-Malate. (S)-Malate + NAD+ <=> Oxaloacetate + NADH + H+ (R00342, EC 1.1.1.37). Catalysed by malate dehydrogenase: TRIREDRAFT_123729, TRIREDRAFT_4009.
- 2-Oxoglutarate <=> Isocitrate. Isocitrate + NADP+ <=> 2-Oxoglutarate + CO2 + NADPH + H+ (R00267, EC 1.1.1.42). Catalysed by isocitrate dehydrogenase: TRIREDRAFT_52055.
- Isocitrate <=> cis-Aconitate. Isocitrate <=> cis-Aconitate + H2O (R01900, EC 4.2.1.3). Catalysed by aconitate hydratase: TRIREDRAFT_77336.
- cis-Aconitate <=> Citrate. Citrate <=> cis-Aconitate + H2O (R01325, EC 4.2.1.3). Catalysed by aconitate hydratase: TRIREDRAFT_77336.
- Citrate <=> Acetyl-CoA. ATP + Citrate + CoA <=> ADP + Orthophosphate + Acetyl-CoA + Oxaloacetate (R00352, EC 2.3.3.8). Catalysed by ATP citrate (pro-S)-lyase: acl1 (TRIREDRAFT_121824), acl2 (TRIREDRAFT_121826).
- 2-Oxoglutarate + Acetyl-CoA <=> (R)-2-Hydroxybutane-1,2,4-tricarboxylate. Acetyl-CoA + H2O + 2-Oxoglutarate <=> (R)-2-Hydroxybutane-1,2,4-tricarboxylate + CoA (R00271, EC 2.3.3.14). Catalysed by homocitrate synthase: TRIREDRAFT_123471.
- (R)-2-Hydroxybutane-1,2,4-tricarboxylate <=> (Z)-But-1-ene-1,2,4-tricarboxylate. (R)-2-Hydroxybutane-1,2,4-tricarboxylate <=> (Z)-But-1-ene-1,2,4-tricarboxylate + H2O (R03444, EC 4.2.1.-). Catalysed by homoaconitase: TRIREDRAFT_22632.
- (Z)-But-1-ene-1,2,4-tricarboxylate <=> Homoisocitrate. Homoisocitrate <=> (Z)-But-1-ene-1,2,4-tricarboxylate + H2O (R04371, EC 4.2.1.36). Catalysed by homoaconitate hydratase: TRIREDRAFT_81570.
- Homoisocitrate <=> 2-Oxoadipate. Homoisocitrate + NAD+ <=> 2-Oxoadipate + CO2 + NADH + H+ (R01934, EC 1.1.1.87). Catalysed by homoisocitrate dehydrogenase: TRIREDRAFT_23184.
- Oxaloacetate + Acetyl-CoA <=> Citrate. Citrate + CoA <=> Acetyl-CoA + H2O + Oxaloacetate (R00351, EC 2.3.3.1, 2.3.3.5). Catalysed by citrate synthase: cit1 (TRIREDRAFT_122296); 2-methylcitrate synthase: TRIREDRAFT_80621.
- Isocitrate <=> Oxalosuccinate. Isocitrate + NADP+ <=> Oxalosuccinate + NADPH + H+ (R01899, EC 1.1.1.42). Catalysed by isocitrate dehydrogenase: TRIREDRAFT_52055.
- Oxalosuccinate <=> 2-Oxoglutarate. Oxalosuccinate <=> 2-Oxoglutarate + CO2 (R00268, EC 1.1.1.42). Catalysed by isocitrate dehydrogenase: TRIREDRAFT_52055.
- 2-Oxoglutarate <=> L-Glutamate. L-Glutamate + NADP+ + H2O <=> 2-Oxoglutarate + Ammonia + NADPH + H+ (R00248, EC 1.4.1.4). Catalysed by glutamate dehydrogenase (NADP+): TRIREDRAFT_73536.
- 5-Oxopentanoate <=> Glutarate. 5-Oxopentanoate + NAD+ + H2O <=> Glutarate + NADH + H+ (R02401, EC 1.2.1.20). Catalysed by succinate-semialdehyde dehydrogenase / glutarate-semialdehyde dehydrogenase: TRIREDRAFT_22741.
- Glutaryl-CoA <=> Crotonoyl-CoA. Glutaryl-CoA + Electron-transferring flavoprotein <=> Crotonoyl-CoA + Reduced electron-transferring flavoprotein + CO2 (R02488, EC 1.3.8.6). Catalysed by glutaryl-CoA dehydrogenase: TRIREDRAFT_123771.
- Glycine <=> L-Serine. 5,10-Methylenetetrahydrofolate + Glycine + H2O <=> Tetrahydrofolate + L-Serine (R00945, EC 2.1.2.1). Catalysed by glycine hydroxymethyltransferase: TRIREDRAFT_121686, TRIREDRAFT_65295.
- L-Serine <=> Hydroxypyruvate. L-Serine + Glyoxylate <=> Hydroxypyruvate + Glycine (R00588, EC 2.6.1.45). Catalysed by alanine-glyoxylate transaminase / serine-glyoxylate transaminase / serine-pyruvate transaminase: TRIREDRAFT_121814.
- Hydroxypyruvate <=> D-Glycerate. D-Glycerate + NAD+ <=> Hydroxypyruvate + NADH + H+ (R01388, EC 1.1.1.26). Catalysed by glyoxylate reductase: TRIREDRAFT_110170.
- 2-Phospho-D-glycerate <=> Phosphoenolpyruvate. 2-Phospho-D-glycerate <=> Phosphoenolpyruvate + H2O (R00658, EC 4.2.1.11). Catalysed by enolase 1/2/3: eno1 (TRIREDRAFT_120568).
- 5-Carboxy-2-pentenoyl-CoA <=> (3S)-3-Hydroxyadipyl-CoA. 5-Carboxy-2-pentenoyl-CoA + H2O <=> (3S)-3-Hydroxyadipyl-CoA (R06942, EC 4.2.1.17). Catalysed by enoyl-CoA hydratase: TRIREDRAFT_111085, TRIREDRAFT_120765.
- (3S)-3-Hydroxyadipyl-CoA <=> 3-Oxoadipyl-CoA. (3S)-3-Hydroxyadipyl-CoA + NAD+ <=> 3-Oxoadipyl-CoA + NADH + H+ (R06941, EC 1.1.1.157). Catalysed by 3-hydroxybutyryl-CoA dehydrogenase: TRIREDRAFT_74453.
- Pyruvate <=> L-Alanine. L-Alanine + 2-Oxoglutarate <=> Pyruvate + L-Glutamate (R00258, EC 2.6.1.2). Catalysed by alanine transaminase: TRIREDRAFT_109187.
- Acetate <=> Acetyl phosphate. ATP + Acetate <=> ADP + Acetyl phosphate (R00315, EC 2.7.2.1). Catalysed by acetate kinase: TRIREDRAFT_21716.
- Acetate <=> Acetyl-CoA. ATP + Acetate + CoA <=> AMP + Diphosphate + Acetyl-CoA (R00235, EC 6.2.1.1). Catalysed by acetyl-CoA synthetase: acs1 (TRIREDRAFT_73774).
- Formate + Tetrahydrofolate <=> 10-Formyltetrahydrofolate. Tetrahydrofolate + Formate + ATP <=> ADP + Orthophosphate + 10-Formyltetrahydrofolate (R00943, EC 6.3.4.3). Catalysed by methylenetetrahydrofolate dehydrogenase (NADP+) / methenyltetrahydrofolate cyclohydrolase / formyltetrahydrofolate synthetase: TRIREDRAFT_75890.
- 10-Formyltetrahydrofolate <=> 5,10-Methenyltetrahydrofolate. 5,10-Methenyltetrahydrofolate + H2O <=> 10-Formyltetrahydrofolate + H+ (R01655, EC 3.5.4.9). Catalysed by methylenetetrahydrofolate dehydrogenase (NADP+) / methenyltetrahydrofolate cyclohydrolase / formyltetrahydrofolate synthetase: TRIREDRAFT_75890.
- 5,10-Methenyltetrahydrofolate <=> 5,10-Methylenetetrahydrofolate. 5,10-Methylenetetrahydrofolate + NADP+ <=> 5,10-Methenyltetrahydrofolate + NADPH (R01220, EC 1.5.1.5). Catalysed by methylenetetrahydrofolate dehydrogenase (NADP+) / methenyltetrahydrofolate cyclohydrolase / formyltetrahydrofolate synthetase: TRIREDRAFT_75890.
- (2R)-3-Sulfolactate <=> 3-Sulfopyruvate. (2R)-3-Sulfolactate + NAD+ <=> 3-Sulfopyruvate + NADH + H+ (R07136, EC 1.1.1.37). Catalysed by malate dehydrogenase: TRIREDRAFT_123729, TRIREDRAFT_4009.
- D-Galactonate <=> 2-Dehydro-3-deoxy-D-galactonate. D-Galactonate <=> 2-Dehydro-3-deoxy-D-galactonate + H2O (R03033, EC 4.2.1.6). Catalysed by galactonate dehydratase: TRIREDRAFT_109673.
- L-Aspartate <=> 4-Phospho-L-aspartate. ATP + L-Aspartate <=> ADP + 4-Phospho-L-aspartate (R00480, EC 2.7.2.4). Catalysed by aspartate kinase: TRIREDRAFT_81896.
- 4-Phospho-L-aspartate <=> L-Aspartate 4-semialdehyde. L-Aspartate 4-semialdehyde + Orthophosphate + NADP+ <=> 4-Phospho-L-aspartate + NADPH + H+ (R02291, EC 1.2.1.11). Catalysed by aspartate-semialdehyde dehydrogenase: TRIREDRAFT_122531.
- 3-Oxopropanoate <=> Acetyl-CoA. 3-Oxopropanoate + CoA + NAD+ <=> Acetyl-CoA + CO2 + NADH + H+ (R00705, EC 1.2.1.18, 1.2.1.27). Catalysed by malonate-semialdehyde dehydrogenase (acetylating) / methylmalonate-semialdehyde dehydrogenase: TRIREDRAFT_112126, TRIREDRAFT_54525.
- 3-Oxopropanoate <=> Acetyl-CoA. 3-Oxopropanoate + CoA + NADP+ <=> Acetyl-CoA + CO2 + NADPH + H+ (R00706, EC 1.2.1.18). Catalysed by malonate-semialdehyde dehydrogenase (acetylating) / methylmalonate-semialdehyde dehydrogenase: TRIREDRAFT_112126, TRIREDRAFT_54525.
- D-Fructose 6-phosphate <=> D-Fructose 1,6-bisphosphate. ATP + D-Fructose 6-phosphate <=> ADP + D-Fructose 1,6-bisphosphate (R00756, EC 2.7.1.11). Catalysed by 6-phosphofructokinase 1: TRIREDRAFT_2091.
- (S)-Malate <=> Pyruvate + CO2. (S)-Malate + NADP+ <=> Pyruvate + CO2 + NADPH + H+ (R00216, EC 1.1.1.40). Catalysed by malate dehydrogenase (oxaloacetate-decarboxylating)(NADP+): TRIREDRAFT_119896.
- Catechol <=> cis,cis-Muconate. Catechol + Oxygen <=> cis,cis-Muconate (R00817, EC 1.13.11.1). Catalysed by catechol 1,2-dioxygenase: TRIREDRAFT_4876, TRIREDRAFT_62165.
- 2-Methylcitrate <=> (Z)-But-2-ene-1,2,3-tricarboxylate. 2-Methylcitrate <=> (Z)-But-2-ene-1,2,3-tricarboxylate + H2O (R04424, EC 4.2.1.79). Catalysed by 2-methylcitrate dehydratase: TRIREDRAFT_121255.
- Acetaldehyde <=> Acetate. Acetaldehyde + NAD+ + H2O <=> Acetate + NADH + H+ (R00710, EC 1.2.1.3). Catalysed by aldehyde dehydrogenase (NAD+): TRIREDRAFT_123274, TRIREDRAFT_60418, TRIREDRAFT_61910, TRIREDRAFT_65142, TRIREDRAFT_78683.
- Ethylene oxide <=> Ethylene glycol. Ethylene oxide + H2O <=> Ethylene glycol (R05842, EC 3.3.2.10). Catalysed by soluble epoxide hydrolase / lipid-phosphate phosphatase: TRIREDRAFT_53220, TRIREDRAFT_57045.
- Glycolate <=> Glyoxylate. Glycolate + NAD+ <=> Glyoxylate + NADH + H+ (R00717, EC 1.1.1.26). Catalysed by glyoxylate reductase: TRIREDRAFT_110170.
- 3-Hydroxypropanoate <=> 3-Oxopropanoate. 3-Hydroxypropanoate + NAD+ <=> 3-Oxopropanoate + NADH + H+ (R01608, EC 1.1.1.59). Catalysed by 3-hydroxyisobutyrate/3-hydroxypropionate dehydrogenase: TRIREDRAFT_104140.
- Succinate <=> Succinyl-CoA. ITP + Succinate + CoA <=> IDP + Orthophosphate + Succinyl-CoA (R00727, EC 6.2.1.4). Catalysed by succinyl-CoA synthetase alpha subunit: TRIREDRAFT_2223, TRIREDRAFT_22910; succinyl-CoA synthetase beta subunit: TRIREDRAFT_103451, TRIREDRAFT_80881.
- Fumarate + Acetoacetate <=> 4-Fumarylacetoacetate. Acetoacetate + Fumarate <=> 4-Fumarylacetoacetate + H2O (R01364, EC 3.7.1.2). Catalysed by fumarylacetoacetase: TRIREDRAFT_77749.
- (S)-Malate <=> Glyoxylate. (S)-Malate + CoA <=> Acetyl-CoA + H2O + Glyoxylate (R00472, EC 2.3.3.9). Catalysed by malate synthase: acu9 (TRIREDRAFT_79271).
- Pyruvate <=> Phosphoenolpyruvate. ATP + Pyruvate <=> ADP + Phosphoenolpyruvate (R00200, EC 2.7.1.40). Catalysed by pyruvate kinase: TRIREDRAFT_78439.
- Pyruvate <=> Acetyl-CoA. Pyruvate + CoA + NAD+ <=> Acetyl-CoA + CO2 + NADH + H+ (R00209, EC 1.2.1.104). Catalysed by pyruvate dehydrogenase E1 component subunit alpha: TRIREDRAFT_122987; pyruvate dehydrogenase E1 component subunit beta: TRIREDRAFT_76744; dihydrolipoyl dehydrogenase: TRIREDRAFT_77373; pyruvate dehydrogenase E2 component (dihydrolipoyllysine-residue acetyltransferase): TRIREDRAFT_44038.
- Pyruvate + Succinate semialdehyde <=> 2,4-Dihydroxyhept-2-enedioate. Succinate semialdehyde + Pyruvate <=> 2,4-Dihydroxyhept-2-enedioate (R01647, EC 4.1.2.52). Catalysed by 4-hydroxy-2-oxoheptanedioate aldolase: TRIREDRAFT_108463.
- Succinate semialdehyde <=> Succinate. Succinate semialdehyde + NAD+ + H2O <=> Succinate + NADH + H+ (R00713, EC 1.2.1.16). Catalysed by succinate-semialdehyde dehydrogenase / glutarate-semialdehyde dehydrogenase: TRIREDRAFT_22741.
- Succinate semialdehyde <=> Succinate. Succinate semialdehyde + NADP+ + H2O <=> Succinate + NADPH + H+ (R00714, EC 1.2.1.16, 1.2.1.79). Catalysed by succinate-semialdehyde dehydrogenase / glutarate-semialdehyde dehydrogenase: TRIREDRAFT_22741.
- (S)-3-Hydroxybutanoyl-CoA <=> Acetoacetyl-CoA. (S)-3-Hydroxybutanoyl-CoA + NADP+ <=> Acetoacetyl-CoA + NADPH + H+ (R01976, EC 1.1.1.157). Catalysed by 3-hydroxybutyryl-CoA dehydrogenase: TRIREDRAFT_74453.
- 4-Methylcatechol <=> 3-Methyl-cis,cis-hexadienedioate. 4-Methylcatechol + Oxygen <=> 3-Methyl-cis,cis-hexadienedioate (R05299, EC 1.13.11.1). Catalysed by catechol 1,2-dioxygenase: TRIREDRAFT_4876, TRIREDRAFT_62165.
- L-Glutamate <=> L-Glutamine. 2 L-Glutamate + NAD+ <=> L-Glutamine + 2-Oxoglutarate + NADH + H+ (R00093, EC 1.4.1.14). Catalysed by glutamate synthase (NADH): glt1 (TRIREDRAFT_122287).
- L-Glutamate <=> 2-Oxoglutarate. L-Glutamate + NAD+ + H2O <=> 2-Oxoglutarate + Ammonia + NADH + H+ (R00243, EC 1.4.1.2). Catalysed by glutamate dehydrogenase: TRIREDRAFT_120943.
- 2-Oxoglutarate <=> Succinyl-CoA. 2-Oxoglutarate + CoA + NAD+ <=> Succinyl-CoA + CO2 + NADH + H+ (R08549, EC 1.2.1.105). Catalysed by 2-oxoglutarate dehydrogenase E1 component: TRIREDRAFT_50531; dihydrolipoyl dehydrogenase: TRIREDRAFT_77373; 2-oxoglutarate dehydrogenase E2 component (dihydrolipoamide succinyltransferase): TRIREDRAFT_3653.
- L-Glutamate <=> 4-Aminobutanoate. L-Glutamate <=> 4-Aminobutanoate + CO2 (R00261, EC 4.1.1.15). Catalysed by glutamate decarboxylase: TRIREDRAFT_121664, TRIREDRAFT_122350.
- 4-Aminobutanoate <=> Succinate semialdehyde. 4-Aminobutanoate + 2-Oxoglutarate <=> Succinate semialdehyde + L-Glutamate (R01648, EC 2.6.1.19). Catalysed by 4-aminobutyrate aminotransferase / (S)-3-amino-2-methylpropionate transaminase: TRIREDRAFT_110414, TRIREDRAFT_121405.
